# C5-Branched dibasic acid metabolism - Solibacillus silvestris DSM 12223
KEGG pathway ssil00660
Organism: Solibacillus silvestris DSM 12223 (Prokaryotes > Bacteria > Bacilli > Solibacillus)
Derived from the reference map by orthology, which does not show that the pathway is active here.
Class: Metabolism > Carbohydrate metabolism

[Isoleucine biosynthesis, pyruvate => 2-oxobutanoate (module M00535, partly present)]
(1) Pyruvate => (R)-2-Methylmalate. Reaction R07399. No gene is listed for this step.
(2) (R)-2-Methylmalate <=> 2-Methylmaleate. (R)-2-Methylmalate <=> 2-Methylmaleate + H2O (R03896, EC 4.2.1.35). Catalysed by 3-isopropylmalate/(R)-2-methylmalate dehydratase large subunit: SOLI23_08480; 3-isopropylmalate/(R)-2-methylmalate dehydratase small subunit: SOLI23_08475.
(3) 2-Methylmaleate <=> D-erythro-3-Methylmalate. 2-Methylmaleate + H2O <=> D-erythro-3-Methylmalate (R03898, EC 4.2.1.35). Catalysed by 3-isopropylmalate/(R)-2-methylmalate dehydratase large subunit: SOLI23_08480; 3-isopropylmalate/(R)-2-methylmalate dehydratase small subunit: SOLI23_08475.
(4) D-erythro-3-Methylmalate <=> 2-Oxobutanoate. 2-Oxobutanoate + CO2 + NADH + H+ <=> D-erythro-3-Methylmalate + NAD+ (R00994, EC 1.1.1.85). Catalysed by 3-isopropylmalate dehydrogenase: SOLI23_08485.

[Further reactions]
Pyruvate => (S)-2-Acetolactate. (S)-2-Acetolactate + CO2 <=> 2 Pyruvate (R00226, EC 2.2.1.6). Catalysed by acetolactate synthase I/II/III large subunit: SOLI23_06630, SOLI23_08505; acetolactate synthase I/III small subunit: SOLI23_08500.
Itaconate <=> Itaconyl-CoA. ATP + Itaconate + CoA <=> ADP + Orthophosphate + Itaconyl-CoA (R02404, EC 6.2.1.5). Catalysed by succinyl-CoA synthetase alpha subunit: SOLI23_03520; succinyl-CoA synthetase beta subunit: sucC (SOLI23_03515).
(3S)-Citramalyl-CoA <=> Itaconyl-CoA. (3S)-Citramalyl-CoA <=> Itaconyl-CoA + H2O (R02491, EC 4.2.1.56). Catalysed by itaconyl-CoA hydratase: SOLI23_18375.
